Pathway: Nucleotide metabolism - Chlorobium phaeobacteroides DSM 266
KEGG pathway cph01232
Organism: Chlorobium phaeobacteroides DSM 266 (Prokaryotes > Bacteria > Chlorobiota > Chlorobium)
Derived from the reference map by orthology, which does not show that the pathway is active here.
Class: Pathway map

[Guanine ribonucleotide biosynthesis, IMP => GDP,GTP (module M00050, complete in this genome)]
1) IMP => Xanthosine 5'-phosphate. IMP + NAD+ + H2O <=> Xanthosine 5'-phosphate + NADH + H+ (R01130, EC 1.1.1.205). Catalysed by IMP dehydrogenase: Cpha266_1628.
2) Xanthosine 5'-phosphate => GMP. ATP + Xanthosine 5'-phosphate + Ammonia <=> AMP + Diphosphate + GMP (R01230, EC 6.3.5.2). Catalysed by GMP synthase (glutamine-hydrolysing): Cpha266_0300, Cpha266_0839. Alternatively: ATP + Xanthosine 5'-phosphate + L-Glutamine + H2O <=> AMP + Diphosphate + GMP + L-Glutamate (R01231, EC 6.3.5.2). Catalysed by GMP synthase (glutamine-hydrolysing): Cpha266_0300, Cpha266_0839.
3) GMP <=> GDP. ATP + GMP <=> ADP + GDP (R00332, EC 2.7.4.8). Catalysed by guanylate kinase: Cpha266_0375.
4) GDP <=> GTP. ATP + GDP <=> ADP + GTP (R00330, EC 2.7.4.6). Catalysed by nucleoside-diphosphate kinase: Cpha266_2368.

[Pyrimidine ribonucleotide biosynthesis, UMP => UDP/UTP,CDP/CTP (module M00052, complete in this genome)]
1) UMP <=> UDP. ATP + UMP <=> ADP + UDP (R00158, EC 2.7.4.22). Catalysed by uridylate kinase: Cpha266_2008.
2) UDP <=> UTP. ATP + UDP <=> ADP + UTP (R00156, EC 2.7.4.6). Catalysed by nucleoside-diphosphate kinase: Cpha266_2368.
3) UTP => CTP. ATP + UTP + Ammonia <=> ADP + Orthophosphate + CTP (R00571, EC 6.3.4.2). Catalysed by CTP synthase: Cpha266_2661. Alternatively: ATP + UTP + L-Glutamine + H2O <=> ADP + Orthophosphate + CTP + L-Glutamate (R00573, EC 6.3.4.2). Catalysed by CTP synthase: Cpha266_2661.
4) CTP <=> CDP. ATP + CDP <=> ADP + CTP (R00570, EC 2.7.4.6). Catalysed by nucleoside-diphosphate kinase: Cpha266_2368.

[Adenine ribonucleotide biosynthesis, IMP => ADP,ATP (module M00049, complete in this genome)]
1) IMP => N6-(1,2-Dicarboxyethyl)-AMP. GTP + IMP + L-Aspartate <=> GDP + Orthophosphate + N6-(1,2-Dicarboxyethyl)-AMP (R01135, EC 6.3.4.4). Catalysed by adenylosuccinate synthase: Cpha266_2390.
2) N6-(1,2-Dicarboxyethyl)-AMP => AMP. N6-(1,2-Dicarboxyethyl)-AMP <=> Fumarate + AMP (R01083, EC 4.3.2.2). Catalysed by adenylosuccinate lyase: Cpha266_1108.
3) AMP <=> ADP. ATP + AMP <=> 2 ADP (R00127, EC 2.7.4.3). Catalysed by adenylate kinase: Cpha266_1541.
4) ADP <=> ATP. ATP + NDP <=> ADP + Nucleoside triphosphate (R00331, EC 2.7.4.6). Catalysed by nucleoside-diphosphate kinase: Cpha266_2368.

[Deoxyribonucleotide biosynthesis, ADP/GDP/CDP/UDP => dATP/dGTP/dCTP/dUTP (module M00053, partly present)]
1) ADP => dADP. dADP + Thioredoxin disulfide + H2O <=> Thioredoxin + ADP (R02017, EC 1.17.4.1). Catalysed by ribonucleoside-diphosphate reductase alpha chain: Cpha266_1782.
2) dADP <=> dATP. ATP + dADP <=> ADP + dATP (R01137, EC 2.7.4.6). Catalysed by nucleoside-diphosphate kinase: Cpha266_2368.
3) New starting compound: GDP => dGDP. dGDP + Thioredoxin disulfide + H2O <=> GDP + Thioredoxin (R02019, EC 1.17.4.1). Catalysed by ribonucleoside-diphosphate reductase alpha chain: Cpha266_1782.
4) dGDP <=> dGTP. ATP + dGDP <=> ADP + dGTP (R01857, EC 2.7.4.6). Catalysed by nucleoside-diphosphate kinase: Cpha266_2368.
5) New starting compound: CDP => dCDP. dCDP + Thioredoxin disulfide + H2O <=> Thioredoxin + CDP (R02024, EC 1.17.4.1). Catalysed by ribonucleoside-diphosphate reductase alpha chain: Cpha266_1782.
6) dCDP <=> dCTP. ATP + dCDP <=> ADP + dCTP (R02326, EC 2.7.4.6). Catalysed by nucleoside-diphosphate kinase: Cpha266_2368.
7) New starting compound: UDP <=> dUDP. dUDP + Thioredoxin disulfide + H2O <=> Thioredoxin + UDP (R02018, EC 1.17.4.1). Catalysed by ribonucleoside-diphosphate reductase alpha chain: Cpha266_1782.
8) dUDP <=> dUTP. ATP + dUDP <=> ADP + dUTP (R02331, EC 2.7.4.6). Catalysed by nucleoside-diphosphate kinase: Cpha266_2368.

[Pyrimidine deoxyribonucleotide biosynthesis, UDP => dTTP (module M00938, partly present)]
1) UDP <=> dUDP. Reaction R02018 (Cpha266_1782), as in step 7 of module M00053.
2) dUDP <=> dUTP. Reaction R02331 (Cpha266_2368), as in step 8 of module M00053.
3) dUTP => dUMP. dUTP + H2O <=> dUMP + Diphosphate (R02100, EC 3.6.1.23). Catalysed by dUTP diphosphatase: Cpha266_0825.
4) dUMP => dTMP. 5,10-Methylenetetrahydrofolate + dUMP + NADPH + H+ <=> Tetrahydrofolate + dTMP + NADP+ (R06613, EC 2.1.1.148). Catalysed by thymidylate synthase (FAD): Cpha266_2031.
5) dTMP => dTDP. ATP + dTMP <=> ADP + dTDP (R02094, EC 2.7.4.9). Catalysed by dTMP kinase: Cpha266_1638.
6) dTDP <=> dTTP. ATP + dTDP <=> ADP + dTTP (R02093, EC 2.7.4.6). Catalysed by nucleoside-diphosphate kinase: Cpha266_2368.

[Adenine ribonucleotide degradation, AMP => Urate (module M00958, partly present)]
1) AMP => IMP. Reaction R00181. No gene is listed for this step.
2) IMP => Inosine. IMP + H2O <=> Inosine + Orthophosphate (R01126, EC 3.1.3.5). Catalysed by 5'/3'-nucleotidase: Cpha266_2034.
3) From the substrate of step 1: AMP => Adenosine. AMP + H2O <=> Adenosine + Orthophosphate (R00183, EC 3.1.3.5). Catalysed by 5'/3'-nucleotidase: Cpha266_2034.
4) Adenosine => Inosine. Adenosine + H2O <=> Inosine + Ammonia (R01560, EC 3.5.4.4). Catalysed by purine-nucleoside/S-methyl-5'-thioadenosine phosphorylase / adenosine deaminase: Cpha266_2712.
5) Inosine <=> Hypoxanthine. Inosine + Orthophosphate <=> Hypoxanthine + alpha-D-Ribose 1-phosphate (R01863, EC 2.4.2.1). Catalysed by purine-nucleoside phosphorylase: Cpha266_0702; purine-nucleoside/S-methyl-5'-thioadenosine phosphorylase / adenosine deaminase: Cpha266_2712.
6) Hypoxanthine => Xanthine. Reaction R01768 or R01769. No gene is listed for this step.
7) Xanthine => Urate. Reaction R02103 or R02107. No gene is listed for this step.

[Guanine ribonucleotide degradation, GMP => Urate (module M00959, partly present)]
1) GMP => Guanosine. GMP + H2O <=> Guanosine + Orthophosphate (R01227, EC 3.1.3.5). Catalysed by 5'/3'-nucleotidase: Cpha266_2034.
2) Guanosine <=> Guanine. Guanosine + Orthophosphate <=> Guanine + alpha-D-Ribose 1-phosphate (R02147, EC 2.4.2.1). Catalysed by purine-nucleoside phosphorylase: Cpha266_0702; purine-nucleoside/S-methyl-5'-thioadenosine phosphorylase / adenosine deaminase: Cpha266_2712.
3) Guanine => Xanthine. Reaction R01676. No gene is listed for this step.
4) Xanthine => Urate. Reaction R02103 or R02107. No gene is listed for this step.

[Further reactions]
* Adenine <=> AMP. AMP + Diphosphate <=> Adenine + 5-Phospho-alpha-D-ribose 1-diphosphate (R00190, EC 2.4.2.7). Catalysed by adenine phosphoribosyltransferase: Cpha266_0423.
* Adenine => Hypoxanthine. Adenine + H2O <=> Hypoxanthine + Ammonia (R01244, EC 3.5.4.2). Catalysed by adenine deaminase: Cpha266_1916.
* Hypoxanthine => IMP. IMP + Diphosphate <=> Hypoxanthine + 5-Phospho-alpha-D-ribose 1-diphosphate (R01132, EC 2.4.2.8). Catalysed by hypoxanthine phosphoribosyltransferase: Cpha266_1917.
* dGMP => Deoxyguanosine. dGMP + H2O <=> Deoxyguanosine + Orthophosphate (R01968, EC 3.1.3.5). Catalysed by 5'/3'-nucleotidase: Cpha266_2034.
* Deoxyguanosine <=> Guanine. Deoxyguanosine + Orthophosphate <=> Guanine + 2-Deoxy-D-ribose 1-phosphate (R01969, EC 2.4.2.1). Catalysed by purine-nucleoside phosphorylase: Cpha266_0702.
* Guanine => GMP. GMP + Diphosphate <=> Guanine + 5-Phospho-alpha-D-ribose 1-diphosphate (R01229, EC 2.4.2.8). Catalysed by hypoxanthine phosphoribosyltransferase: Cpha266_1917.
* dGMP <=> dGDP. ATP + dGMP <=> ADP + dGDP (R02090, EC 2.7.4.8). Catalysed by guanylate kinase: Cpha266_0375.
* UMP => Uridine. UMP + H2O <=> Uridine + Orthophosphate (R00963, EC 3.1.3.5). Catalysed by 5'/3'-nucleotidase: Cpha266_2034.
* CMP => Cytidine. CMP + H2O <=> Cytidine + Orthophosphate (R00511, EC 3.1.3.5). Catalysed by 5'/3'-nucleotidase: Cpha266_2034.
* CMP <=> CDP. ATP + CMP <=> ADP + CDP (R00512, EC 2.7.4.25). Catalysed by CMP/dCMP kinase: Cpha266_0417.
* dCMP => dUMP. dCMP + H2O <=> dUMP + Ammonia (R01663, EC 3.5.4.12). Catalysed by dCMP deaminase: Cpha266_0943.
* dUMP => dUDP. ATP + dUMP <=> ADP + dUDP (R02098, EC 2.7.4.9). Catalysed by dTMP kinase: Cpha266_1638.
* dUMP => Deoxyuridine. dUMP + H2O <=> Deoxyuridine + Orthophosphate (R02102, EC 3.1.3.5). Catalysed by 5'/3'-nucleotidase: Cpha266_2034.
* dCMP => Deoxycytidine. dCMP + H2O <=> Deoxycytidine + Orthophosphate (R01664, EC 3.1.3.5). Catalysed by 5'/3'-nucleotidase: Cpha266_2034.
* dCMP <=> dCDP. ATP + dCMP <=> ADP + dCDP (R01665, EC 2.7.4.25). Catalysed by CMP/dCMP kinase: Cpha266_0417.
* dTMP => Thymidine. dTMP + H2O <=> Thymidine + Orthophosphate (R01569, EC 3.1.3.5). Catalysed by 5'/3'-nucleotidase: Cpha266_2034.
* dTTP => dTMP. dTTP + H2O <=> dTMP + Diphosphate (R11323, EC 3.6.1.-). Catalysed by nucleoside triphosphate pyrophosphatase: Cpha266_1082.
* Adenosine <=> Adenine. Adenosine + Orthophosphate <=> Adenine + alpha-D-Ribose 1-phosphate (R01561, EC 2.4.2.1). Catalysed by purine-nucleoside phosphorylase: Cpha266_0702; purine-nucleoside/S-methyl-5'-thioadenosine phosphorylase / adenosine deaminase: Cpha266_2712.
* Xanthine => Xanthosine 5'-phosphate. Xanthosine 5'-phosphate + Diphosphate <=> Xanthine + 5-Phospho-alpha-D-ribose 1-diphosphate (R02142, EC 2.4.2.8). Catalysed by hypoxanthine phosphoribosyltransferase: Cpha266_1917.
* Xanthosine 5'-phosphate => Xanthosine. Xanthosine 5'-phosphate + H2O <=> Xanthosine + Orthophosphate (R02719, EC 3.1.3.5). Catalysed by 5'/3'-nucleotidase: Cpha266_2034.
* Xanthosine <=> Xanthine. Xanthosine + Orthophosphate <=> Xanthine + alpha-D-Ribose 1-phosphate (R02297, EC 2.4.2.1). Catalysed by purine-nucleoside phosphorylase: Cpha266_0702.
* UTP => UMP. UTP + H2O <=> UMP + Diphosphate (R00662, EC 3.6.1.-). Catalysed by nucleoside triphosphate pyrophosphatase: Cpha266_1082.
* CTP => CMP. CTP + H2O <=> CMP + Diphosphate (R00515, EC 3.6.1.-). Catalysed by nucleoside triphosphate pyrophosphatase: Cpha266_1082.
* XTP => Xanthosine 5'-phosphate. XTP + H2O <=> Xanthosine 5'-phosphate + Diphosphate (R02720, EC 3.6.1.66). Catalysed by XTP/dITP diphosphohydrolase: Cpha266_0666.
* dIDP <=> dITP. ATP + dIDP <=> ADP + dITP (R03530, EC 2.7.4.6). Catalysed by nucleoside-diphosphate kinase: Cpha266_2368.
* dITP => 2'-Deoxyinosine 5'-phosphate. dITP + H2O <=> 2'-Deoxyinosine 5'-phosphate + Diphosphate (R03531, EC 3.6.1.66). Catalysed by XTP/dITP diphosphohydrolase: Cpha266_0666.
* 2'-Deoxyinosine 5'-phosphate => Deoxyinosine. 2'-Deoxyinosine 5'-phosphate + H2O <=> Deoxyinosine + Orthophosphate (R12958, EC 3.1.3.5). Catalysed by 5'/3'-nucleotidase: Cpha266_2034.
* Deoxyinosine <=> Hypoxanthine. Deoxyinosine + Orthophosphate <=> Hypoxanthine + 2-Deoxy-D-ribose 1-phosphate (R02748, EC 2.4.2.1). Catalysed by purine-nucleoside phosphorylase: Cpha266_0702.
* IDP <=> ITP. ATP + IDP <=> ADP + ITP (R00722, EC 2.7.4.6). Catalysed by nucleoside-diphosphate kinase: Cpha266_2368.
* dAMP <=> dADP. ATP + dAMP <=> ADP + dADP (R01547, EC 2.7.4.3). Catalysed by adenylate kinase: Cpha266_1541.
* dAMP => Deoxyadenosine. dAMP + H2O <=> Deoxyadenosine + Orthophosphate (R02088, EC 3.1.3.5). Catalysed by 5'/3'-nucleotidase: Cpha266_2034.
* Deoxyadenosine <=> Adenine. Deoxyadenosine + Orthophosphate <=> Adenine + 2-Deoxy-D-ribose 1-phosphate (R02557, EC 2.4.2.1). Catalysed by purine-nucleoside phosphorylase: Cpha266_0702.

[Modules complete in this genome]
* Adenine ribonucleotide biosynthesis, IMP => ADP,ATP (M00049)
* Guanine ribonucleotide biosynthesis, IMP => GDP,GTP (M00050)
* Pyrimidine ribonucleotide biosynthesis, UMP => UDP/UTP,CDP/CTP (M00052)
